Pathway: Purine metabolism - Stenotrophomonas sp. ASS1
KEGG pathway stes00230
Organism: Stenotrophomonas sp. ASS1 (Prokaryotes > Bacteria > other Gammaproteobacteria > Stenotrophomonas)
Projected from a reference pathway through KEGG orthologs, so not all of it need apply to this organism.
Class: Metabolism > Nucleotide metabolism

## De novo purine biosynthesis, PRPP + glutamine => IMP (module M00048, complete in this genome)
(1) 5-Phospho-alpha-D-ribose 1-diphosphate + L-Glutamine => 5-Phosphoribosylamine. 5-Phosphoribosylamine + Diphosphate + L-Glutamate <=> L-Glutamine + 5-Phospho-alpha-D-ribose 1-diphosphate + H2O (R01072, EC 2.4.2.14). Catalysed by amidophosphoribosyltransferase: MG068_04060.
(2) 5-Phosphoribosylamine => 5'-Phosphoribosylglycinamide. ATP + 5-Phosphoribosylamine + Glycine <=> ADP + Orthophosphate + 5'-Phosphoribosylglycinamide (R04144, EC 6.3.4.13). Catalysed by phosphoribosylamine---glycine ligase: MG068_18940.
(3) 5'-Phosphoribosylglycinamide => 5'-Phosphoribosyl-N-formylglycinamide. 10-Formyltetrahydrofolate + 5'-Phosphoribosylglycinamide <=> Tetrahydrofolate + 5'-Phosphoribosyl-N-formylglycinamide (R04325, EC 2.1.2.2). Catalysed by phosphoribosylglycinamide formyltransferase 1: MG068_04815. Alternatively: Formate + ATP + 5'-Phosphoribosylglycinamide <=> ADP + Orthophosphate + 5'-Phosphoribosyl-N-formylglycinamide (R06974, EC 6.3.1.21). Catalysed by phosphoribosylglycinamide formyltransferase 2: MG068_05505.
(4) 5'-Phosphoribosyl-N-formylglycinamide => 2-(Formamido)-N1-(5'-phosphoribosyl)acetamidine. ATP + 5'-Phosphoribosyl-N-formylglycinamide + L-Glutamine + H2O <=> ADP + Orthophosphate + 2-(Formamido)-N1-(5'-phosphoribosyl)acetamidine + L-Glutamate (R04463, EC 6.3.5.3). Catalysed by phosphoribosylformylglycinamidine synthase: MG068_02740.
(5) 2-(Formamido)-N1-(5'-phosphoribosyl)acetamidine => Aminoimidazole ribotide. ATP + 2-(Formamido)-N1-(5'-phosphoribosyl)acetamidine <=> ADP + Orthophosphate + Aminoimidazole ribotide (R04208, EC 6.3.3.1). Catalysed by phosphoribosylformylglycinamidine cyclo-ligase: MG068_04835.
(6) Aminoimidazole ribotide => 5-Carboxyamino-1-(5-phospho-D-ribosyl)imidazole. ATP + Aminoimidazole ribotide + HCO3- <=> ADP + Orthophosphate + 5-Carboxyamino-1-(5-phospho-D-ribosyl)imidazole (R07404, EC 6.3.4.18). Catalysed by 5-(carboxyamino)imidazole ribonucleotide synthase: MG068_06905.
(7) 5-Carboxyamino-1-(5-phospho-D-ribosyl)imidazole <=> 1-(5-Phospho-D-ribosyl)-5-amino-4-imidazolecarboxylate (R07405, EC 5.4.99.18). Catalysed by 5-(carboxyamino)imidazole ribonucleotide mutase: purE (MG068_06900).
(8) 1-(5-Phospho-D-ribosyl)-5-amino-4-imidazolecarboxylate <=> 1-(5'-Phosphoribosyl)-5-amino-4-(N-succinocarboxamide)-imidazole. ATP + 1-(5-Phospho-D-ribosyl)-5-amino-4-imidazolecarboxylate + L-Aspartate <=> ADP + Orthophosphate + 1-(5'-Phosphoribosyl)-5-amino-4-(N-succinocarboxamide)-imidazole (R04591, EC 6.3.2.6). Catalysed by phosphoribosylaminoimidazole-succinocarboxamide synthase: MG068_19295.
(9) 1-(5'-Phosphoribosyl)-5-amino-4-(N-succinocarboxamide)-imidazole <=> 1-(5'-Phosphoribosyl)-5-amino-4-imidazolecarboxamide. 1-(5'-Phosphoribosyl)-5-amino-4-(N-succinocarboxamide)-imidazole <=> Fumarate + 1-(5'-Phosphoribosyl)-5-amino-4-imidazolecarboxamide (R04559, EC 4.3.2.2). Catalysed by adenylosuccinate lyase: MG068_13600.
(10) 1-(5'-Phosphoribosyl)-5-amino-4-imidazolecarboxamide => 1-(5'-Phosphoribosyl)-5-formamido-4-imidazolecarboxamide. 10-Formyltetrahydrofolate + 1-(5'-Phosphoribosyl)-5-amino-4-imidazolecarboxamide <=> Tetrahydrofolate + 1-(5'-Phosphoribosyl)-5-formamido-4-imidazolecarboxamide (R04560, EC 2.1.2.3). Catalysed by phosphoribosylaminoimidazolecarboxamide formyltransferase / IMP cyclohydrolase: MG068_18930.
(11) 1-(5'-Phosphoribosyl)-5-formamido-4-imidazolecarboxamide <=> IMP. IMP + H2O <=> 1-(5'-Phosphoribosyl)-5-formamido-4-imidazolecarboxamide (R01127, EC 3.5.4.10). Catalysed by phosphoribosylaminoimidazolecarboxamide formyltransferase / IMP cyclohydrolase: MG068_18930.

## Adenine ribonucleotide degradation, AMP => Urate (module M00958, complete in this genome)
(1) AMP => IMP. Reaction R00181. No gene is listed for this step.
(2) IMP => Inosine. IMP + H2O <=> Inosine + Orthophosphate (R01126, EC 3.1.3.5). Catalysed by 5'-nucleotidase: MG068_08955, MG068_13470; 5'/3'-nucleotidase: MG068_07405.
(3) From the substrate of step 1: AMP => Adenosine. AMP + H2O <=> Adenosine + Orthophosphate (R00183, EC 3.1.3.5). Catalysed by 5'-nucleotidase: MG068_08955, MG068_13470; 5'/3'-nucleotidase: MG068_07405.
(4) Adenosine => Inosine. Adenosine + H2O <=> Inosine + Ammonia (R01560, EC 3.5.4.4). Catalysed by purine-nucleoside/S-methyl-5'-thioadenosine phosphorylase / adenosine deaminase: pgeF (MG068_16305).
(5) Inosine <=> Hypoxanthine. Inosine + Orthophosphate <=> Hypoxanthine + alpha-D-Ribose 1-phosphate (R01863, EC 2.4.2.1). Catalysed by purine-nucleoside/S-methyl-5'-thioadenosine phosphorylase / adenosine deaminase: pgeF.
(6) Hypoxanthine => Xanthine. Hypoxanthine + NAD+ + H2O <=> Xanthine + NADH + H+ (R01768, EC 1.17.1.4). Catalysed by xanthine dehydrogenase YagR molybdenum-binding subunit: MG068_10555; xanthine dehydrogenase YagS FAD-binding subunit: MG068_10560; xanthine dehydrogenase YagT iron-sulfur-binding subunit: MG068_10565.
(7) Xanthine => Urate. Xanthine + NAD+ + H2O <=> Urate + NADH + H+ (R02103, EC 1.17.1.4). Catalysed by xanthine dehydrogenase YagR molybdenum-binding subunit: MG068_10555; xanthine dehydrogenase YagS FAD-binding subunit: MG068_10560; xanthine dehydrogenase YagT iron-sulfur-binding subunit: MG068_10565.

## Guanine ribonucleotide biosynthesis, IMP => GDP,GTP (module M00050, complete in this genome)
(1) IMP => Xanthosine 5'-phosphate. IMP + NAD+ + H2O <=> Xanthosine 5'-phosphate + NADH + H+ (R01130, EC 1.1.1.205). Catalysed by IMP dehydrogenase: MG068_08910.
(2) Xanthosine 5'-phosphate => GMP. ATP + Xanthosine 5'-phosphate + Ammonia <=> AMP + Diphosphate + GMP (R01230, EC 6.3.5.2). Catalysed by GMP synthase (glutamine-hydrolysing): MG068_08920, MG068_12470, MG068_20660. Alternatively: ATP + Xanthosine 5'-phosphate + L-Glutamine + H2O <=> AMP + Diphosphate + GMP + L-Glutamate (R01231, EC 6.3.5.2). Catalysed by GMP synthase (glutamine-hydrolysing): MG068_08920, MG068_12470, MG068_20660.
(3) GMP <=> GDP. ATP + GMP <=> ADP + GDP (R00332, EC 2.7.4.8). Catalysed by guanylate kinase: MG068_16810.
(4) GDP <=> GTP. ATP + GDP <=> ADP + GTP (R00330, EC 2.7.4.6). Catalysed by nucleoside-diphosphate kinase: MG068_08845.

## Adenine ribonucleotide biosynthesis, IMP => ADP,ATP (module M00049, complete in this genome)
(1) IMP => N6-(1,2-Dicarboxyethyl)-AMP. GTP + IMP + L-Aspartate <=> GDP + Orthophosphate + N6-(1,2-Dicarboxyethyl)-AMP (R01135, EC 6.3.4.4). Catalysed by adenylosuccinate synthase: MG068_15550.
(2) N6-(1,2-Dicarboxyethyl)-AMP => AMP. N6-(1,2-Dicarboxyethyl)-AMP <=> Fumarate + AMP (R01083, EC 4.3.2.2). Catalysed by adenylosuccinate lyase: MG068_13600.
(3) AMP <=> ADP. ATP + AMP <=> 2 ADP (R00127, EC 2.7.4.3). Catalysed by adenylate kinase: MG068_17045.
(4) ADP <=> ATP. ATP + NDP <=> ADP + Nucleoside triphosphate (R00331, EC 2.7.4.6). Catalysed by nucleoside-diphosphate kinase: MG068_08845.

## Deoxyribonucleotide biosynthesis, ADP/GDP/CDP/UDP => dATP/dGTP/dCTP/dUTP (module M00053, complete in this genome)
(1) ADP => dADP. dADP + Thioredoxin disulfide + H2O <=> Thioredoxin + ADP (R02017, EC 1.17.4.1). Catalysed by ribonucleoside-diphosphate reductase alpha chain: MG068_00955, MG068_12040; ribonucleoside-diphosphate reductase beta chain: MG068_00960, MG068_12035.
(2) dADP <=> dATP. ATP + dADP <=> ADP + dATP (R01137, EC 2.7.4.6). Catalysed by nucleoside-diphosphate kinase: MG068_08845.
(3) New starting compound: GDP => dGDP. dGDP + Thioredoxin disulfide + H2O <=> GDP + Thioredoxin (R02019, EC 1.17.4.1). Catalysed by ribonucleoside-diphosphate reductase alpha chain: MG068_00955, MG068_12040; ribonucleoside-diphosphate reductase beta chain: MG068_00960, MG068_12035.
(4) dGDP <=> dGTP. ATP + dGDP <=> ADP + dGTP (R01857, EC 2.7.4.6). Catalysed by nucleoside-diphosphate kinase: MG068_08845.
(5) New starting compound: CDP => dCDP. dCDP + Thioredoxin disulfide + H2O <=> Thioredoxin + CDP (R02024, EC 1.17.4.1). Catalysed by ribonucleoside-diphosphate reductase alpha chain: MG068_00955, MG068_12040; ribonucleoside-diphosphate reductase beta chain: MG068_00960, MG068_12035.
(6) dCDP => dCTP. ATP + dCDP <=> ADP + dCTP (R02326, EC 2.7.4.6). Catalysed by nucleoside-diphosphate kinase: MG068_08845.
(7) New starting compound: UDP => dUDP. dUDP + Thioredoxin disulfide + H2O <=> Thioredoxin + UDP (R02018, EC 1.17.4.1). Catalysed by ribonucleoside-diphosphate reductase alpha chain: MG068_00955, MG068_12040; ribonucleoside-diphosphate reductase beta chain: MG068_00960, MG068_12035.
(8) dUDP => dUTP. ATP + dUDP <=> ADP + dUTP (R02331, EC 2.7.4.6). Catalysed by nucleoside-diphosphate kinase: MG068_08845.

## Guanine ribonucleotide degradation, GMP => Urate (module M00959, partly present)
(1) GMP => Guanosine. GMP + H2O <=> Guanosine + Orthophosphate (R01227, EC 3.1.3.5). Catalysed by 5'-nucleotidase: MG068_08955, MG068_13470; 5'/3'-nucleotidase: MG068_07405.
(2) Guanosine <=> Guanine. Guanosine + Orthophosphate <=> Guanine + alpha-D-Ribose 1-phosphate (R02147, EC 2.4.2.1). Catalysed by purine-nucleoside/S-methyl-5'-thioadenosine phosphorylase / adenosine deaminase: pgeF.
(3) Guanine => Xanthine. Reaction R01676. No gene is listed for this step.
(4) Xanthine => Urate. Reaction R02103 (MG068_10555, MG068_10560, MG068_10565), as in step 7 of module M00958.

## Further reactions
- D-Ribose 5-phosphate => 5-Phospho-alpha-D-ribose 1-diphosphate. ATP + D-Ribose 5-phosphate <=> AMP + 5-Phospho-alpha-D-ribose 1-diphosphate (R01049, EC 2.7.6.1). Catalysed by ribose-phosphate pyrophosphokinase: MG068_03640.
- 1-(5'-Phosphoribosyl)-5-amino-4-imidazolecarboxamide <=> 5-Amino-4-imidazolecarboxyamide. 1-(5'-Phosphoribosyl)-5-amino-4-imidazolecarboxamide + Diphosphate <=> 5-Amino-4-imidazolecarboxyamide + 5-Phospho-alpha-D-ribose 1-diphosphate (R04378, EC 2.4.2.7). Catalysed by adenine phosphoribosyltransferase: MG068_08710.
- AMP => Adenine. AMP + H2O <=> Adenine + D-Ribose 5-phosphate (R00182, EC 3.2.2.4). Catalysed by AMP nucleosidase: MG068_17410; pyrimidine/purine-5'-nucleotide nucleosidase: MG068_06935.
- Hypoxanthine => IMP. IMP + Diphosphate <=> Hypoxanthine + 5-Phospho-alpha-D-ribose 1-diphosphate (R01132, EC 2.4.2.8). Catalysed by hypoxanthine phosphoribosyltransferase: MG068_15320.
- dAMP <=> dADP. ATP + dAMP <=> ADP + dADP (R01547, EC 2.7.4.3). Catalysed by adenylate kinase: MG068_17045.
- dAMP <=> Deoxyadenosine. dAMP + H2O <=> Deoxyadenosine + Orthophosphate (R02088, EC 3.1.3.5). Catalysed by 5'-nucleotidase: MG068_08955, MG068_13470; 5'/3'-nucleotidase: MG068_07405.
- AMP <=> Adenine. AMP + Diphosphate <=> Adenine + 5-Phospho-alpha-D-ribose 1-diphosphate (R00190, EC 2.4.2.7). Catalysed by adenine phosphoribosyltransferase: MG068_08710.
- Adenosine <=> AMP. ATP + Adenosine <=> ADP + AMP (R00185, EC 2.7.1.20). Catalysed by adenosine kinase: MG068_17890.
- Adenosine <=> Adenine. Adenosine + Orthophosphate <=> Adenine + alpha-D-Ribose 1-phosphate (R01561, EC 2.4.2.1). Catalysed by purine-nucleoside/S-methyl-5'-thioadenosine phosphorylase / adenosine deaminase: pgeF.
- Xanthine => Xanthosine 5'-phosphate. Xanthosine 5'-phosphate + Diphosphate <=> Xanthine + 5-Phospho-alpha-D-ribose 1-diphosphate (R02142, EC 2.4.2.8). Catalysed by hypoxanthine phosphoribosyltransferase: MG068_15320.
- Xanthosine 5'-phosphate => Xanthosine. Xanthosine 5'-phosphate + H2O <=> Xanthosine + Orthophosphate (R02719, EC 3.1.3.5). Catalysed by 5'-nucleotidase: MG068_08955, MG068_13470; 5'/3'-nucleotidase: MG068_07405.
- P1,P4-Bis(5'-adenosyl)tetraphosphate => ADP. P1,P4-Bis(5'-adenosyl)tetraphosphate + H2O <=> 2 ADP (R00125, EC 3.6.1.41). Catalysed by bis(5'-nucleosyl)-tetraphosphatase (symmetrical): MG068_03340.
- ATP => AMP. ATP + H2O <=> AMP + Diphosphate (R00087, EC 3.6.1.9). Catalysed by nucleoside triphosphate diphosphatase: MG068_15885.
- Guanine => GMP. GMP + Diphosphate <=> Guanine + 5-Phospho-alpha-D-ribose 1-diphosphate (R01229, EC 2.4.2.8). Catalysed by hypoxanthine phosphoribosyltransferase: MG068_15320.
- dGTP => dGMP. dGTP + H2O <=> dGMP + Diphosphate (R01855, EC 3.6.1.-). Catalysed by XTP/dITP diphosphohydrolase: rdgB (MG068_16885).
- dGMP <=> Deoxyguanosine. dGMP + H2O <=> Deoxyguanosine + Orthophosphate (R01968, EC 3.1.3.5). Catalysed by 5'-nucleotidase: MG068_08955, MG068_13470; 5'/3'-nucleotidase: MG068_07405.
- dGMP <=> dGDP. ATP + dGMP <=> ADP + dGDP (R02090, EC 2.7.4.8). Catalysed by guanylate kinase: MG068_16810.
- N6-Succino-2-amino-2'-deoxyadenylate => dZMP. N6-Succino-2-amino-2'-deoxyadenylate <=> dZMP + Fumarate (R12851, EC 4.3.2.2). Catalysed by adenylosuccinate lyase: MG068_13600.
- dZMP => dZDP. dZMP + ATP <=> dZDP + ADP (R12852, EC 2.7.4.8). Catalysed by guanylate kinase: MG068_16810.
- dZDP => dZTP. dZDP + ATP <=> dZTP + ADP (R12853, EC 2.7.4.6). Catalysed by nucleoside-diphosphate kinase: MG068_08845.
- GTP => GMP. GTP + H2O <=> GMP + Diphosphate (R00426, EC 3.6.1.9). Catalysed by nucleoside triphosphate diphosphatase: MG068_15885.
- GTP => Guanosine 3'-diphosphate 5'-triphosphate. ATP + GTP <=> AMP + Guanosine 3'-diphosphate 5'-triphosphate (R00429, EC 2.7.6.5). Catalysed by GTP pyrophosphokinase: MG068_15990; GTP diphosphokinase / guanosine-3',5'-bis(diphosphate) 3'-diphosphatase: MG068_16800.
- Guanosine 3'-diphosphate 5'-triphosphate <=> Guanosine 3',5'-bis(diphosphate). Guanosine 3'-diphosphate 5'-triphosphate + H2O <=> Guanosine 3',5'-bis(diphosphate) + Orthophosphate (R03409, EC 3.6.1.11, 3.6.1.40). Catalysed by exopolyphosphatase / guanosine-5'-triphosphate,3'-diphosphate pyrophosphatase: ppx (MG068_04105).
- Guanosine 3',5'-bis(diphosphate) <=> GDP. Guanosine 3',5'-bis(diphosphate) + H2O <=> GDP + Diphosphate (R00336, EC 3.1.7.2). Catalysed by GTP diphosphokinase / guanosine-3',5'-bis(diphosphate) 3'-diphosphatase: MG068_16800.
- IDP <=> ITP. ATP + IDP <=> ADP + ITP (R00722, EC 2.7.4.6). Catalysed by nucleoside-diphosphate kinase: MG068_08845.
- ITP => IMP. ITP + H2O <=> IMP + Diphosphate (R00720, EC 3.6.1.66). Catalysed by XTP/dITP diphosphohydrolase: rdgB; nucleoside triphosphate diphosphatase: MG068_15885.
- ADP-ribose => D-Ribose 5-phosphate. ADP-ribose + H2O <=> AMP + D-Ribose 5-phosphate (R01054, EC 3.6.1.13, 3.6.1.-). Catalysed by ADP-ribose diphosphatase: MG068_03490; ADP compounds hydrolase: MG068_15895.
- alpha-D-Ribose 1-phosphate <=> D-Ribose 5-phosphate (R01057, EC 5.4.2.2). Catalysed by phosphomannomutase / phosphoglucomutase: MG068_01420, MG068_02595.
- XTP => Xanthosine 5'-phosphate. XTP + H2O <=> Xanthosine 5'-phosphate + Diphosphate (R02720, EC 3.6.1.66). Catalysed by XTP/dITP diphosphohydrolase: rdgB.
- dIDP <=> dITP. ATP + dIDP <=> ADP + dITP (R03530, EC 2.7.4.6). Catalysed by nucleoside-diphosphate kinase: MG068_08845.
- dITP => 2'-Deoxyinosine 5'-phosphate. dITP + H2O <=> 2'-Deoxyinosine 5'-phosphate + Diphosphate (R03531, EC 3.6.1.66). Catalysed by XTP/dITP diphosphohydrolase: rdgB.
- 3'-AMP => Adenosine. 3'-AMP + H2O <=> Adenosine + Orthophosphate (R01562, EC 3.1.3.6). Catalysed by 5'/3'-nucleotidase: MG068_07405.
- Guanosine 3'-phosphate => Guanosine. Guanosine 3'-phosphate + H2O <=> Guanosine + Orthophosphate (R02148, EC 3.1.3.6). Catalysed by 5'/3'-nucleotidase: MG068_07405.

## Modules complete in this genome
- De novo purine biosynthesis, PRPP + glutamine => IMP (M00048)
- Adenine ribonucleotide biosynthesis, IMP => ADP,ATP (M00049)
- Guanine ribonucleotide biosynthesis, IMP => GDP,GTP (M00050)
- Deoxyribonucleotide biosynthesis, ADP/GDP/CDP/UDP => dATP/dGTP/dCTP/dUTP (M00053)
- PRPP biosynthesis, ribose-5P => PRPP (M00005)
- Adenine ribonucleotide degradation, AMP => Urate (M00958)
